One subsystem of Path2Models BMID000000142672, a genome-scale metabolic model of Sinorhizobium meliloti Rm41: 3 reactions and 5 genes.
The model assigns no subsystems; reactions are grouped by the KEGG pathway of their KEGG reaction, so a group may be only a fragment of its pathway. Arrows are two-way because the pipeline did not curate directions.

reaction | equation | compartment | EC | gene rule | PMID
D-alanine:D-alanine ligase (ADP-forming) | H(+) + D-alanyl-D-alanine + ADP + phosphate ⇌ 2 D-alanine zwitterion + ATP | intracellular | 6.3.2.4 | BN406_01994 | -
D-Alanine:2-oxoglutarate aminotransferase | pyruvate + D-glutamate ⇌ D-alanine zwitterion + 2-oxoglutarate | intracellular | 2.6.1.21 | BN406_01195 or BN406_05037 | -
alanine racemase | D-alanine zwitterion ⇌ L-alanine zwitterion | intracellular | 5.1.1.1 | BN406_00863 or BN406_06684 | -

Genes: BN406_01994, BN406_01195, BN406_05037, BN406_00863, BN406_06684

Subsystem: D-Alanine metabolism